metacyc:nicotine degradation III (VPP pathway) in Pseudomonas putida KT2440
Subsystem of Pseudomonas putida KT2440 merged with RP_model_1_4 (brsynth/rptools), a genome-scale metabolic model of Pseudomonas putida KT2440. It holds 4 reactions.

1. R44F95782, EC 1.13.11.9
   O2 + 2,5-dihydroxypyridine → H(+) + N-formylmaleamate  (cytoplasm)

2. R40DD39C0, EC 3.5.1.106
   H2O + N-formylmaleamate → H(+) + formate + maleamate  (cytoplasm)

3. R485A5F40, EC 3.5.1.107
   H2O + maleamate → maleate + NH4(+)  (cytoplasm)

4. R29E43110, EC 5.2.1.1
   maleate ⇌ fumarate  (cytoplasm)